One subsystem of Oxford Tomato Core Model (ljs1002/Shameer-et-al-Productivity-potential-of-CAM), a genome-scale metabolic model of an organism or community that the file does not name: 8 reactions and 140 genes.

- UBIQUINONE [mitochondrion innermembrane interacting with cristal space] + NADH [mitochondrion] + 5 H+ [mitochondrion] -> 4 H+ [mitochondrial intermembrane space] + UBIQUINOL [mitochondrion innermembrane interacting with cristal space] + NAD [mitochondrion]. NADH-DEHYDROG-A-RXN:NADH dehydrogenase (ubiquinone) (EC 1.6.5.3), encoded by (SOLYC10G062040.1) or (SOLYC05G046390.2) or (SOLYC08G006560.2) or (SOLYC03G061580.1) or (SOLYC10G051350.1) or (SOLYC01G109620.2) or (SOLYC07G064640.2) or (SOLYC06G075810.2) or (SOLYC02G079170.2) or (SOLYC03G096940.2) or (SOLYC02G085540.1) or (SOLYC06G036350.2) or (SOLYC03G063500.1) or (SOLYC09G091170.2) or (SOLYC10G080120.1) or (SOLYC00G125980.1) or (SOLYC07G065280.2) or (SOLYC00G094530.1) or (SOLYC02G078900.2) or (SOLYC03G007660.2) or (SOLYC10G045750.1) or (SOLYC01G110390.2) or (SOLYC03G061560.1) or (SOLYC07G054640.1) or (SOLYC11G030800.1) or (SOLYC11G005880.1) or (SOLYC10G062020.1) or (SOLYC09G009360.1) or (SOLYC08G029260.1) or (SOLYC07G054670.2) or (SOLYC11G030790.1) or (SOLYC11G056370.1) or (SOLYC00G014830.2) or (SOLYC00G126000.1) or (SOLYC12G036600.1) or (SOLYC01G086880.1) or (SOLYC10G052800.1) or (SOLYC03G019720.2) or (SOLYC00G118690.1) or (SOLYC10G045730.1) or (SOLYC02G092270.2) or (SOLYC02G011780.1) or (SOLYC00G013180.1) or (SOLYC01G022750.2) or (SOLYC12G036790.1) or (SOLYC11G070030.1) or (SOLYC03G097470.2) or (SOLYC00G231780.1) or (SOLYC08G065550.1) or (SOLYC03G061540.1) or (SOLYC10G062000.1) or (SOLYC00G013130.2) or (SOLYC10G045760.1) or (SOLYC11G011470.1) or (SOLYC08G029250.1) or (SOLYC02G087240.2) or (SOLYC00G019950.1) or (SOLYC12G036590.1) or (SOLYC11G021220.1) or (SOLYC11G030570.1) or (SOLYC00G021630.1) or (SOLYC01G007290.1) or (SOLYC08G080240.2) or (SOLYC09G064450.2) or (SOLYC06G007160.2) or (SOLYC01G065810.1) or (SOLYC04G008490.1) or (SOLYC01G020470.1) or (SOLYC11G030930.1) or (SOLYC04G080570.2) or (SOLYC00G244290.1) or (SOLYC10G018950.1) or (SOLYC05G023920.1) or (SOLYC09G065830.2) or (SOLYC10G061990.1) or (SOLYC08G065620.1) or (SOLYC10G005230.2) or (SOLYC00G013140.1) or (SOLYC00G125990.1) or (SOLYC10G008630.2) or (SOLYC01G065770.1).
- UBIQUINONE [mitochondrion innermembrane interacting with inter membrane space] + 5 H+ [mitochondrion] + NADH [mitochondrion] -> 4 H+ [cytoplasm] + NAD [mitochondrion] + UBIQUINOL [mitochondrion innermembrane interacting with inter membrane space]. NADH-DEHYDROG-A-RXN:NADH dehydrogenase (ubiquinone) (EC 1.6.5.3), encoded by (SOLYC10G062040.1) or (SOLYC05G046390.2) or (SOLYC08G006560.2) or (SOLYC03G061580.1) or (SOLYC10G051350.1) or (SOLYC01G109620.2) or (SOLYC07G064640.2) or (SOLYC06G075810.2) or (SOLYC02G079170.2) or (SOLYC03G096940.2) or (SOLYC02G085540.1) or (SOLYC06G036350.2) or (SOLYC03G063500.1) or (SOLYC09G091170.2) or (SOLYC10G080120.1) or (SOLYC00G125980.1) or (SOLYC07G065280.2) or (SOLYC00G094530.1) or (SOLYC02G078900.2) or (SOLYC03G007660.2) or (SOLYC10G045750.1) or (SOLYC01G110390.2) or (SOLYC03G061560.1) or (SOLYC07G054640.1) or (SOLYC11G030800.1) or (SOLYC11G005880.1) or (SOLYC10G062020.1) or (SOLYC09G009360.1) or (SOLYC08G029260.1) or (SOLYC07G054670.2) or (SOLYC11G030790.1) or (SOLYC11G056370.1) or (SOLYC00G014830.2) or (SOLYC00G126000.1) or (SOLYC12G036600.1) or (SOLYC01G086880.1) or (SOLYC10G052800.1) or (SOLYC03G019720.2) or (SOLYC00G118690.1) or (SOLYC10G045730.1) or (SOLYC02G092270.2) or (SOLYC02G011780.1) or (SOLYC00G013180.1) or (SOLYC01G022750.2) or (SOLYC12G036790.1) or (SOLYC11G070030.1) or (SOLYC03G097470.2) or (SOLYC00G231780.1) or (SOLYC08G065550.1) or (SOLYC03G061540.1) or (SOLYC10G062000.1) or (SOLYC00G013130.2) or (SOLYC10G045760.1) or (SOLYC11G011470.1) or (SOLYC08G029250.1) or (SOLYC02G087240.2) or (SOLYC00G019950.1) or (SOLYC12G036590.1) or (SOLYC11G021220.1) or (SOLYC11G030570.1) or (SOLYC00G021630.1) or (SOLYC01G007290.1) or (SOLYC08G080240.2) or (SOLYC09G064450.2) or (SOLYC06G007160.2) or (SOLYC01G065810.1) or (SOLYC04G008490.1) or (SOLYC01G020470.1) or (SOLYC11G030930.1) or (SOLYC04G080570.2) or (SOLYC00G244290.1) or (SOLYC10G018950.1) or (SOLYC05G023920.1) or (SOLYC09G065830.2) or (SOLYC10G061990.1) or (SOLYC08G065620.1) or (SOLYC10G005230.2) or (SOLYC00G013140.1) or (SOLYC00G125990.1) or (SOLYC10G008630.2) or (SOLYC01G065770.1).
- Succinate [mitochondrion] + UBIQUINONE [mitochondrion innermembrane interacting with inter membrane space] -> UBIQUINOL [mitochondrion innermembrane interacting with inter membrane space] + Fumarate [mitochondrion]. SUCCINATE-DEHYDROGENASE-UBIQUINONE-RXN:Succinate dehydrogenase (ubiquinone) (EC 1.3.5.1), encoded by (SOLYC04G055030.1) or (SOLYC06G073360.2) or (SOLYC04G055020.1) or (SOLYC02G085350.2) or (SOLYC11G071790.1) or (SOLYC02G092730.2) or (SOLYC02G093680.2) or (SOLYC12G088900.1) or (SOLYC06G073900.2) or (SOLYC04G079180.2).
- UBIQUINONE [mitochondrion innermembrane interacting with cristal space] + Succinate [mitochondrion] -> Fumarate [mitochondrion] + UBIQUINOL [mitochondrion innermembrane interacting with cristal space]. SUCCINATE-DEHYDROGENASE-UBIQUINONE-RXN:Succinate dehydrogenase (ubiquinone) (EC 1.3.5.1), encoded by (SOLYC04G055030.1) or (SOLYC06G073360.2) or (SOLYC04G055020.1) or (SOLYC02G085350.2) or (SOLYC11G071790.1) or (SOLYC02G092730.2) or (SOLYC02G093680.2) or (SOLYC12G088900.1) or (SOLYC06G073900.2) or (SOLYC04G079180.2).
- 8 H+ [mitochondrion] + OXYGEN-MOLECULE [mitochondrion] + 4 Cytochromes C Reduced [mitochondrion innermembrane interacting with inter membrane space] -> 4 Cytochromes C Oxidized [mitochondrion innermembrane interacting with inter membrane space] + 2 H2O [mitochondrion] + 4 H+ [cytoplasm]. CYTOCHROME-C-OXIDASE-RXN:Cytochrome-c oxidase (EC 1.9.3.1), encoded by (SOLYC01G079420.2) or (SOLYC05G045850.1) or (SOLYC07G019510.2) or (SOLYC11G063610.1) or (SOLYC03G063780.1) or (SOLYC09G015880.2) or (SOLYC08G029280.1) or (SOLYC05G045790.1) or (SOLYC00G019730.1) or (SOLYC03G013390.1) or (SOLYC07G006270.2) or (SOLYC12G010150.1) or (SOLYC12G057120.1) or (SOLYC11G056410.1) or (SOLYC05G018250.2) or (SOLYC08G029290.1) or (SOLYC10G045580.1) or (SOLYC05G012440.2) or (SOLYC03G043850.2) or (SOLYC04G074550.2) or (SOLYC02G091880.2) or (SOLYC02G021770.1) or (SOLYC05G045870.1) or (SOLYC07G005410.2) or (SOLYC05G045930.1) or (SOLYC12G039010.1) or (SOLYC06G067940.2) or (SOLYC05G025560.1) or (SOLYC03G063800.1) or (SOLYC12G035830.1) or (SOLYC01G080860.2) or (SOLYC03G013460.1) or (SOLYC08G077410.2) or (SOLYC09G015870.2) or (SOLYC12G042900.1).
- UBIQUINOL [mitochondrion innermembrane interacting with inter membrane space] + 2 H+ [mitochondrion] + 2 Cytochromes C Oxidized [mitochondrion innermembrane interacting with inter membrane space] -> 4 H+ [cytoplasm] + UBIQUINONE [mitochondrion innermembrane interacting with inter membrane space] + 2 Cytochromes C Reduced [mitochondrion innermembrane interacting with inter membrane space]. 1.10.2.2-RXN:Ubiquinol--cytochrome c reductase, encoded by (SOLYC09G050020.1) or (SOLYC08G067020.2) or (SOLYC01G015140.1) or (SOLYC05G026150.1) or (SOLYC09G074870.2) or (SOLYC09G074860.2) or (SOLYC06G007540.2) or (SOLYC00G047200.1) or (SOLYC06G082680.2) or (SOLYC11G068400.1) or (SOLYC12G008630.1) or (SOLYC11G056490.1) or (SOLYC11G039840.1) or (SOLYC10G048190.1).
- OXYGEN-MOLECULE [mitochondrion] + 4 Cytochromes C Reduced [mitochondrion innermembrane interacting with cristal space] + 8 H+ [mitochondrion] -> 4 H+ [mitochondrial intermembrane space] + 4 Cytochromes C Oxidized [mitochondrion innermembrane interacting with cristal space] + 2 H2O [mitochondrion]. CYTOCHROME-C-OXIDASE-RXN:Cytochrome-c oxidase (EC 1.9.3.1), encoded by (SOLYC01G079420.2) or (SOLYC05G045850.1) or (SOLYC07G019510.2) or (SOLYC11G063610.1) or (SOLYC03G063780.1) or (SOLYC09G015880.2) or (SOLYC08G029280.1) or (SOLYC05G045790.1) or (SOLYC00G019730.1) or (SOLYC03G013390.1) or (SOLYC07G006270.2) or (SOLYC12G010150.1) or (SOLYC12G057120.1) or (SOLYC11G056410.1) or (SOLYC05G018250.2) or (SOLYC08G029290.1) or (SOLYC10G045580.1) or (SOLYC05G012440.2) or (SOLYC03G043850.2) or (SOLYC04G074550.2) or (SOLYC02G091880.2) or (SOLYC02G021770.1) or (SOLYC05G045870.1) or (SOLYC07G005410.2) or (SOLYC05G045930.1) or (SOLYC12G039010.1) or (SOLYC06G067940.2) or (SOLYC05G025560.1) or (SOLYC03G063800.1) or (SOLYC12G035830.1) or (SOLYC01G080860.2) or (SOLYC03G013460.1) or (SOLYC08G077410.2) or (SOLYC09G015870.2) or (SOLYC12G042900.1).
- 2 Cytochromes C Oxidized [mitochondrion innermembrane interacting with cristal space] + 2 H+ [mitochondrion] + UBIQUINOL [mitochondrion innermembrane interacting with cristal space] -> 2 Cytochromes C Reduced [mitochondrion innermembrane interacting with cristal space] + UBIQUINONE [mitochondrion innermembrane interacting with cristal space] + 4 H+ [mitochondrial intermembrane space]. 1.10.2.2-RXN:Ubiquinol--cytochrome c reductase, encoded by (SOLYC09G050020.1) or (SOLYC08G067020.2) or (SOLYC01G015140.1) or (SOLYC05G026150.1) or (SOLYC09G074870.2) or (SOLYC09G074860.2) or (SOLYC06G007540.2) or (SOLYC00G047200.1) or (SOLYC06G082680.2) or (SOLYC11G068400.1) or (SOLYC12G008630.1) or (SOLYC11G056490.1) or (SOLYC11G039840.1) or (SOLYC10G048190.1).

Genes: SOLYC10G062040.1, SOLYC05G046390.2, SOLYC08G006560.2, SOLYC03G061580.1, SOLYC10G051350.1, SOLYC01G109620.2, SOLYC07G064640.2, SOLYC06G075810.2, SOLYC02G079170.2, SOLYC03G096940.2, SOLYC02G085540.1, SOLYC06G036350.2, SOLYC03G063500.1, SOLYC09G091170.2, SOLYC10G080120.1, SOLYC00G125980.1, SOLYC07G065280.2, SOLYC00G094530.1, SOLYC02G078900.2, SOLYC03G007660.2, SOLYC10G045750.1, SOLYC01G110390.2, SOLYC03G061560.1, SOLYC07G054640.1, SOLYC11G030800.1, SOLYC11G005880.1, SOLYC10G062020.1, SOLYC09G009360.1, SOLYC08G029260.1, SOLYC07G054670.2, SOLYC11G030790.1, SOLYC11G056370.1, SOLYC00G014830.2, SOLYC00G126000.1, SOLYC12G036600.1, SOLYC01G086880.1, SOLYC10G052800.1, SOLYC03G019720.2, SOLYC00G118690.1, SOLYC10G045730.1, SOLYC02G092270.2, SOLYC02G011780.1, SOLYC00G013180.1, SOLYC01G022750.2, SOLYC12G036790.1, SOLYC11G070030.1, SOLYC03G097470.2, SOLYC00G231780.1, SOLYC08G065550.1, SOLYC03G061540.1, SOLYC10G062000.1, SOLYC00G013130.2, SOLYC10G045760.1, SOLYC11G011470.1, SOLYC08G029250.1, SOLYC02G087240.2, SOLYC00G019950.1, SOLYC12G036590.1, SOLYC11G021220.1, SOLYC11G030570.1, SOLYC00G021630.1, SOLYC01G007290.1, SOLYC08G080240.2, SOLYC09G064450.2, SOLYC06G007160.2, SOLYC01G065810.1, SOLYC04G008490.1, SOLYC01G020470.1, SOLYC11G030930.1, SOLYC04G080570.2, SOLYC00G244290.1, SOLYC10G018950.1, SOLYC05G023920.1, SOLYC09G065830.2, SOLYC10G061990.1, SOLYC08G065620.1, SOLYC10G005230.2, SOLYC00G013140.1, SOLYC00G125990.1, SOLYC10G008630.2, SOLYC01G065770.1, SOLYC04G055030.1, SOLYC06G073360.2, SOLYC04G055020.1, SOLYC02G085350.2, SOLYC11G071790.1, SOLYC02G092730.2, SOLYC02G093680.2, SOLYC12G088900.1, SOLYC06G073900.2, SOLYC04G079180.2, SOLYC01G079420.2, SOLYC05G045850.1, SOLYC07G019510.2, SOLYC11G063610.1, SOLYC03G063780.1, SOLYC09G015880.2, SOLYC08G029280.1, SOLYC05G045790.1, SOLYC00G019730.1, SOLYC03G013390.1, SOLYC07G006270.2, SOLYC12G010150.1, SOLYC12G057120.1, SOLYC11G056410.1, SOLYC05G018250.2, SOLYC08G029290.1, SOLYC10G045580.1, SOLYC05G012440.2, SOLYC03G043850.2, SOLYC04G074550.2, SOLYC02G091880.2, SOLYC02G021770.1, SOLYC05G045870.1, SOLYC07G005410.2, SOLYC05G045930.1, SOLYC12G039010.1, SOLYC06G067940.2, SOLYC05G025560.1, SOLYC03G063800.1, SOLYC12G035830.1, SOLYC01G080860.2, SOLYC03G013460.1, SOLYC08G077410.2, SOLYC09G015870.2, SOLYC12G042900.1, SOLYC09G050020.1, SOLYC08G067020.2, SOLYC01G015140.1, SOLYC05G026150.1, SOLYC09G074870.2, SOLYC09G074860.2, SOLYC06G007540.2, SOLYC00G047200.1, SOLYC06G082680.2, SOLYC11G068400.1, SOLYC12G008630.1, SOLYC11G056490.1, SOLYC11G039840.1, SOLYC10G048190.1

Subsystem: aerobic respiration -- electron donor II